Fatty acid activation in an organism or community that the file does not name
Subsystem of SRR9274744.asm1 (Gibbons-Lab/2021_microbiome_course_data), a genome-scale metabolic model of an organism or community that the file does not name. It holds 7 reactions and 7 genes.
The model file names no subsystems; reactions are grouped by the subsystem or pathway that their identifiers have in BiGG, VMH, KEGG or MetaCyc, so a group may be only a fragment of its pathway.

1. Fatty acid  CoA ligase  hexadecanoate, EC 6.2.1.3
   ATP + CoA + Hexadecanoate (n-C16:0) -> AMP + Palmitoyl-CoA (n-C16:0CoA) + Diphosphate  (cytosol)
   Genes: k141_111_38 or k141_119_18 or k141_32_39 or k141_62_7 or k141_78_30 or k141_79_25 or k141_86_32

2. Fatty acid  CoA ligase  hexadecenoate
   ATP + CoA + Hexadecenoate (n-C16:1) -> AMP + Hexadecenoyl-CoA (n-C16:1CoA) + Diphosphate  (cytosol)
   Genes: k141_111_38 or k141_32_39 or k141_62_7 or k141_78_30 or k141_79_25 or k141_86_32

3. Fatty acid  CoA ligase  octadecanoate, EC 6.2.1.3
   ATP + CoA + Octadecanoate (n-C18:0) -> AMP + Diphosphate + Stearoyl-CoA (n-C18:0CoA)  (cytosol)
   Genes: k141_111_38 or k141_119_18 or k141_32_39 or k141_62_7 or k141_78_30 or k141_79_25

4. Fatty acid  CoA ligase  octadecenoate
   ATP + CoA + Octadecenoate (n-C18:1) -> AMP + Octadecenoyl-CoA (n-C18:1CoA) + Diphosphate  (cytosol)
   Genes: k141_111_38 or k141_32_39 or k141_62_7 or k141_78_30 or k141_79_25 or k141_86_32

5. Fatty-acid--CoA ligase
   ATP + CoA + Vaccenic acid -> AMP + Diphosphate + Vaccenyl coenzyme A  (cytosol)
   Genes: k141_32_39 or k141_78_30 or k141_79_25

6. Linoleic acid:CoA ligase (AMP-forming), EC 6.2.1.3
   ATP + CoA + Linoleic acid (all cis C18:2) n-6 -> AMP + Linoleic coenzyme A + Diphosphate  (cytosol)
   Genes: k141_111_38 or k141_32_39 or k141_62_7 or k141_78_30 or k141_79_25

7. Fatty-acid--CoA ligase (octanoate), EC 6.2.1.3
   ATP + CoA + Octanoate (n-C8:0) -> AMP + Octanoyl-CoA (n-C8:0CoA) + Diphosphate  (cytosol)
   Genes: k141_111_38 or k141_32_39 or k141_62_7 or k141_78_30 or k141_79_25

Genes: k141_111_38, k141_119_18, k141_32_39, k141_62_7, k141_78_30, k141_79_25, k141_86_32